iJSPcarbinolicus (Fxe/biomodels), a genome-scale metabolic model of an organism or community that the file does not name: subsystems with one or two reactions
The model file names no subsystems; reactions are grouped by the subsystem or pathway that their identifiers have in BiGG, VMH, KEGG or MetaCyc, so a group may be only a fragment of its pathway.

Carbohydrate Metabolism
- (S)-2-Acetolactate + H+ → R Acetoin C4H8O2 + CO2. acetolactate decarboxylase (EC 4.1.1.5), encoded by Pcar_2457.

Murein Biosynthesis
- N-Acetyl-D-mannosamine + H2O + Phosphoenolpyruvate → N-Acetylneuraminate + Phosphate. N-Acetylneuraminate pyruvate-lyase (EC 2.5.1.56), encoded by Pcar_1277.

Alternate Carbon, Butanediol Metabolism
- R Acetoin C4H8O2 + Coenzyme A + Nicotinamide adenine dinucleotide → Acetaldehyde + Acetyl-CoA + H+ + Nicotinamide adenine dinucleotide - reduced. Acetoin dehydrogenase, encoded by Pcar_0345 and Pcar_0343 and Pcar_0347 and Pcar_0344.

Cell Wall/Membrane/Envelope Metabolism
- 12dgr + ATP C10H12N5O13P3 → 12dag3p + ADP C10H12N5O10P2 + H+. diacylglycerol kinase, encoded by Pcar_1234.
- 12dag3p + Coenzyme A → 1-Acyl-sn-glycerol 3-phosphate + Acyl-CoA. 1-acylglycerol-3-phosphate O-acyltransferase, encoded by Pcar_2662 or Pcar_0644.

Methionine and cysteine metabolism
- S-Adenosyl-L-homocysteine + H2O ⇌ Adenosine + hcys-L. adenosylhomocysteinase, encoded by Pcar_1924.
- 5mthglu + hcys-L → met-L + thglu. 5-methyltetrahydropteroyltriglutamate-homocysteine S-methyltransferase, encoded by Pcar_0442.

Thiamine metabolism
- 5-amino-1-(5-phospho-D-ribosyl)imidazole + H2O → 4-Amino-5-hydroxymethyl-2-methylpyrimidine + Glycolaldehyde + 0.5 O2 + Phosphate. 4-amino-5-hydroxymethyl-2-methylpyrimidine synthetase, encoded by Pcar_0337 or Pcar_2236.

Purine metabolism (De novo)
- 5-amino-1-(5-phospho-D-ribosyl)imidazole + ATP C10H12N5O13P3 + CO2 + H2O → 5-amino-1-(5-phospho-D-ribosyl)imidazole-4-carboxylate + ADP C10H12N5O10P2 + 2 H+ + Phosphate. phosphoribosylaminoimidazole carboxylase (ATP-dependent), encoded by Pcar_1033 or Pcar_2230.

Peptidoglycan biosynthesis
- N-Acetyl-D-muramoyl-L-alanine + H2O → N-Acetyl-D-muramoate + ala-L. N-acetylmuramoyl-L-alanine amidase (EC 3.5.1.28), encoded by Pcar_1511 or Pcar_2031.

Biomass and maintenance functions
- ATP C10H12N5O13P3 + H2O → ADP C10H12N5O10P2 + H+ + Phosphate. ATP maintenance requirment (EC 3.6.1.15, 3.6.1.3, 3.6.1.5), no gene assigned.

Respiration
- ADP C10H12N5O10P2 + 4 H+ [extracellular space] + Phosphate → ATP C10H12N5O13P3 + 3 H+ + H2O. ATP synthase (four protons for one ATP), encoded by (Pcar_2996 and Pcar_2991 and Pcar_2997 and Pcar_2993 and Pcar_2995 and Pcar_2994 and Pcar_2990 and Pcar_2989) or (Pcar_0951 and Pcar_0950 and Pcar_0949 and Pcar_0946 and Pcar_0944 and Pcar_0945 and Pcar_0948 and Pcar_0952 and Pcar_0947) or (Pcar_3136 and Pcar_0015 and Pcar_0016 and Pcar_3130 and Pcar_3131 and Pcar_3133 and Pcar_3132 and Pcar_3135 and Pcar_3134).

Biotin metabolism
- ATP C10H12N5O13P3 + Biotin + H+ → Biotinyl 5 AMP C20H27N7O9PS + Diphosphate. biotin-[acetyl-CoA-carboxylase] ligase (EC 6.2.1.11, 6.3.4.10, 6.3.4.11), encoded by Pcar_1971.

ROS Detoxification
- 2 Hydrogen peroxide → 2 H2O + O2. catalase (EC 1.11.1.21, 1.11.1.6), encoded by Pcar_1175.

Porphyrin and chlorophyll metabolism
- ATP C10H12N5O13P3 + Cob(I)yrinate a,c diamide + H+ → Adenosyl cobyrinate diamide + Inorganic triphosphate. cob(I)yrinic acid a,c-diamide adenosyltransferase (EC 2.5.1.17), encoded by Pcar_0482.
- Nicotinamide adenine dinucleotide phosphate + Dihydrosirohydrochlorin C42H40N4O16 → H+ + Nicotinamide adenine dinucleotide phosphate - reduced + Sirohydrochlorin C42H38N4O16. sirohydrochlorin dehydrogenase, encoded by Pcar_3066 or Pcar_0489.

Membrane bioenergetics
- 2 H+ + Menaquinol 7 C46H66O2 + 0.5 O2 → H2O + 2 H+ [extracellular space] + Menaquinone 7 C46H64O2. menaquinol oxidase (7:1 protons), encoded by Pcar_2528 and Pcar_2527 and Pcar_2529 and Pcar_2526.

N-Glycan biosynthesis
- Dolichol phosphate C15H27O4P + GDP D mannose C16H23N5O16P2 → Dolichyl phosphate D mannose C21H38O9P + GDP C10H12N5O11P2. Dolichyl-phosphate D-mannosyltransferase, encoded by Pcar_1271.

Fatty Acid Metabolism
- H2O + ocdACP ⇌ ACP + H+ + Octadecanoate (n-C18:0). fatty-acyl-ACP hydrolase (EC 3.1.2.14), encoded by Pcar_2293.
- H2O + Cis-octadec-11-enoyl-[acyl-carrier protein] (n-C18:1) ⇌ ACP + H+ + Octadecenoate (n-C18:1). fatty-acyl-ACP hydrolase (EC 3.1.2.14), encoded by Pcar_2293.

Fatty Acid Degradation
- ATP C10H12N5O13P3 + Coenzyme A + Tetradecanoate (n-C14:0) ⇌ AMP C10H12N5O7P + Diphosphate + Tetradecanoyl-CoA (n-C14:0CoA). fatty-acid--CoA ligase (tetradecanoate), encoded by Pcar_1963 or Pcar_1241.

Methane metabolism
- Formate + Nicotinamide adenine dinucleotide → CO2 + Nicotinamide adenine dinucleotide - reduced. formate dehydrogenase (EC 1.2.1.2), encoded by Pcar_2701 or Pcar_1840.

Photosynthesis
- fdxr-4_2 + H+ + Nicotinamide adenine dinucleotide phosphate ⇌ fdxo-4_2 + Nicotinamide adenine dinucleotide phosphate - reduced. ferredoxin-NADP reductase (EC 1.18.1.2), encoded by Pcar_0753 and Pcar_0752.

TCA cycle
- Menaquinone 7 C46H64O2 + Succinate ⇌ Fumarate + Menaquinol 7 C46H66O2. succinate dehydrogenase (menaquinone 7) (EC 1.3.99.1), encoded by Pcar_0444 and Pcar_0445 and Pcar_0446.
- ATP C10H12N5O13P3 + Bicarbonate + Pyruvate → ADP C10H12N5O10P2 + H+ + Oxaloacetate + Phosphate. pyruvate carboxylase (EC 6.4.1.1), encoded by Pcar_1957.

Cholesterol metabolism
- Farnesyl diphosphate + Isopentenyl diphosphate → Geranylgeranyl diphosphate C20H33O7P2 + Diphosphate. farnesyltranstransferase (EC 2.5.1.29), encoded by Pcar_1983.

Carbohydrates and related molecules
- glc-D + Nicotinamide adenine dinucleotide → D Glucono 1 5 lactone C6H10O6 + H+ + Nicotinamide adenine dinucleotide - reduced. glucose 1-dehydrogenase (NAD) (EC 1.1.1.118, 1.1.1.121), encoded by Pcar_1364.

Galactose metabolism
- Alpha-D-Galactose 1-phosphate + H+ + UTP C9H11N2O15P3 ⇌ Diphosphate + UDPgalactose. galactose-1-phosphate uridylyltransferase (EC 2.7.7.10, 2.7.7.64), encoded by Pcar_2956.
- D-Glucose 1-phosphate + H+ + UTP C9H11N2O15P3 ⇌ Diphosphate + UDPglucose. UTP-glucose-1-phosphate uridylyltransferase, no gene assigned.

Glyoxylate Metabolism
- ATP C10H12N5O13P3 + (R)-Glycerate → 3-Phospho-D-glycerate + ADP C10H12N5O10P2 + H+. glycerate kinase (EC 2.7.1.31), encoded by Pcar_1226.

Glycine, serine, alanine, and threonine metabolism
- H+ + Hydroxypyruvate + Nicotinamide adenine dinucleotide - reduced ⇌ (R)-Glycerate + Nicotinamide adenine dinucleotide. glycerate dehydrogenase, encoded by Pcar_2462.

Riboflavin metabolism
- GTP C10H12N5O14P3 + 3 H2O → 2 5 Diamino 6 hydroxy 4 5 phosphoribosylamino pyrimidine C9H14N5O8P + Formate + 2 H+ + Diphosphate. GTP cyclohydrolase II, encoded by Pcar_1447.

Teichoic acid biosynthesis
- All trans Hexaprenyl diphosphate C30H49O7P2 + Isopentenyl diphosphate → All-trans-Heptaprenyl diphosphate + Diphosphate. trans-hexaprenyltranstransferase (EC 2.5.1.-), encoded by Pcar_1983.

Methylglyoxal Metabolism
- Reduced glutathione + Methylglyoxal → (R)-S-Lactoylglutathione. lactoylglutathione lyase (EC 4.4.1.5), encoded by Pcar_1477 or Pcar_0506 or Pcar_0333.

Pyrimidine catabolism
- 5-Methylcytosine + H+ + H2O ⇌ Ammonium + Thymine C5H6N2O2. 5-Methylcytosine aminohydrolase, encoded by Pcar_0327.

Polyprenyl Metabolism
- 2-C-methyl-D-erythritol 2,4-cyclodiphosphate + Nicotinamide adenine dinucleotide - reduced → 1-hydroxy-2-methyl-2-(E)-butenyl 4-diphosphate + H2O + Nicotinamide adenine dinucleotide. 2C-methyl-D-erythritol 2,4 cyclodiphosphate dehydratase, encoded by Pcar_2368.
- All trans Decaprenyl diphosphate + Isopentenyl diphosphate → Diphosphate + Undecaprenyl diphosphate. undecaprenyl-diphosphate synthase, encoded by Pcar_1917.

1 2 Propanediol Catabolism
- Coenzyme A + Nicotinamide adenine dinucleotide + Propanal → H+ + Nicotinamide adenine dinucleotide - reduced + Propanoyl-CoA. methylmalonate-semialdehyde dehydrogenase (propanol) (EC 1.2.1.87), encoded by Pcar_2505.

ATP-driven transport
- ATP C10H12N5O13P3 + H2O + Nitrate [extracellular space] → ADP C10H12N5O10P2 + H+ + Nitrate + Phosphate. nitrate transport via ABC system, encoded by Pcar_0855 and Pcar_0857 and Pcar_0856.

Nitrogen metabolism
- 2 2-Nitropropane + O2 → 2 Acetone + 2 H+ + 2 Nitrite. 2-nitropropane dioxygenase (EC 1.13.11.32, 1.13.12.16), encoded by Pcar_3148.
- 2 H2O + Indole 3 acetonitrile C10H8N2 → Indole 3 acetate C10H8NO2 + Ammonium. nitrilase (EC 3.5.5.1), encoded by Pcar_0112.

Other Amino Acid Metabolism
- Alpha Aminopropiononitrile C3H7N2 + 2 H2O → ala-L + Ammonium. nitrilase (EC 3.5.5.1), encoded by Pcar_0112.
- Gamma Amino gamma cyanobutanoate C5H8N2O2 + 2 H2O → glu-L + Ammonium. nitrilase (EC 3.5.5.1), encoded by Pcar_0112.

Valine, leucine and isoleucine degradation
- 3-Methyl-2-oxobutanoate + Coenzyme A + Nicotinamide adenine dinucleotide → CO2 + Isobutyryl-CoA + Nicotinamide adenine dinucleotide - reduced. 2-oxoisovalerate dehydrogenase (acylating; 3-methyl-2-oxobutanoate) (EC 1.2.1.25), no gene assigned.
- (S)-3-Methyl-2-oxopentanoate + Coenzyme A + Nicotinamide adenine dinucleotide → 2-Methylbutanoyl-CoA + CO2 + Nicotinamide adenine dinucleotide - reduced. 2-oxoisovalerate dehydrogenase (acylating; 3-methyl-2-oxopentanoate) (EC 1.2.1, 1.2.1.25), no gene assigned.

Flavonoid, isoflavonoid, and polyphenol metabolism
- 2-Oxoglutarate + Coenzyme A + fdxo-4_2 → CO2 + fdxr-4_2 + H+ + Succinyl-CoA. 2-oxoglutarate synthase, encoded by Pcar_1028 and Pcar_1029 and Pcar_1031 and Pcar_1030.

Anaplerotic Reactions
- H2O + Diphosphate → H+ + 2 Phosphate. inorganic diphosphatase (EC 3.6.1.1), encoded by Pcar_1659.

Purine synthesis
- ATP C10H12N5O13P3 + Glycine + 5-Phospho-beta-D-ribosylamine → ADP C10H12N5O10P2 + N1-(5-Phospho-D-ribosyl)glycinamide + H+ + Phosphate. phosphoribosylglycinamide synthetase, encoded by Pcar_2231.
- 5-amino-1-(5-phospho-D-ribosyl)imidazole-4-carboxylate + asp-L + ATP C10H12N5O13P3 ⇌ (S)-2-[5-Amino-1-(5-phospho-D-ribosyl)imidazole-4-carboxamido]succinate + ADP C10H12N5O10P2 + H+ + Phosphate. phosphoribosylaminoimidazolesuccinocarboxamide synthase, encoded by Pcar_1051.

Phenylalanine, tyrosine and tryptophan biosynthesis
- N-(5-Phospho-D-ribosyl)anthranilate ⇌ 1-(2-Carboxyphenylamino)-1-deoxy-D-ribulose 5-phosphate. phosphoribosylanthranilate isomerase (EC 5.3.1.24), encoded by Pcar_0734.

Translation
- Alpha-D-Ribose 5-phosphate + Uracil → H2O + Pseudouridine 5 phosphate C9H11N2O9P. pseudouridylate synthase, encoded by Pcar_2357 or Pcar_1878 or Pcar_2950.

Tetrahydrobiopterin
- 2-Amino-4-hydroxy-6-(erythro-1,2,3-trihydroxypropyl)dihydropteridine triphosphate → 6-Pyruvoyl-5,6,7,8-tetrahydropterin + Inorganic triphosphate. 6-pyruvoyltetrahydropterin synthase (EC 4.2.3.12), encoded by Pcar_1643.

COA SYNTHESIS
- ATP C10H12N5O13P3 + H+ + Pantetheine 4'-phosphate ⇌ Dephospho-CoA + Diphosphate. pantetheine-phosphate adenylyltransferase, encoded by Pcar_1640.

Nucleotides and nucleic acids
- H+ + Nebularine C10H12N4O4 + Phosphate ⇌ Purine C5H5N4 + Alpha-D-Ribose 1-phosphate. purine-nucleoside phosphorylase (nebularine) (EC 2.4.2.1), encoded by Pcar_2018.

Aromatic Compounds Degradation, Nicotinic acid pathway
- H2O + Maleamate → Maleate + Ammonium. Pyrazinamidase (EC 3.5.1.107), encoded by Pcar_1461.

Vitamin B12 metabolism
- H+ + L-Threonine O-3-phosphate → 1ap2olp + CO2. threonine-phosphate decarboxylase, encoded by Pcar_0484.

Sulfur metabolism
- Hydrogen cyanide + Thiosulfate → H+ + Sulfite + Thiocyanate. thiosulfate sulfurtransferase, encoded by Pcar_2523 or Pcar_2274.

Peptidoglycan Metabolism
- D-Alanyl-D-alanine + ATP C10H12N5O13P3 + UDP-N-acetylmuramoyl-L-alanyl-D-glutamyl-L-lysine → ADP C10H12N5O10P2 + H+ + Phosphate + UDP-N-acetylmuramoyl-L-alanyl-D-glutamyl-L-lysyl-D-alanyl-D-alanine. UDP-N-acetylmuramoyl-L-alanyl-D-glutamyl-L-lysyl-D-alanyl-D-alanine synthetase (alpha-glutamate) (EC 6.3.2.10), encoded by Pcar_0169.
- D-Alanyl-D-alanine + ATP C10H12N5O13P3 + UDP-N-acetylmuramoyl-L-alanyl-gamma-D-glutamyl-L-lysine → ADP C10H12N5O10P2 + H+ + Phosphate + UDP-N-acetylmuramoyl-L-alanyl-gamma-D-glutamyl-L-lysyl-D-alanyl-D-alanine. UDP-N-acetylmuramoyl-L-alanyl-D-glutamyl-L-lysyl-D-alanyl-D-alanine synthetase (gamma-glutamate) (EC 6.3.2.10), encoded by Pcar_0169.

Ubiquinone Biosynthesis
- 2-Octaprenyl-6-methoxy-1,4-benzoquinone + S-Adenosyl-L-methionine → 2-Octaprenyl-3-methyl-6-methoxy-1,4-benzoquinone + S-Adenosyl-L-homocysteine + H+. URFGTT (EC 2.1.1.163, 2.1.1.201), encoded by Pcar_2359.

Nucleotide interconversion
- ATP C10H12N5O13P3 + UMP C9H11N2O9P → ADP C10H12N5O10P2 + UDP C9H11N2O12P2. uridylate kinase (UMP), encoded by Pcar_1919 or Pcar_2386 or Pcar_0932.
- ATP C10H12N5O13P3 + DUMP C9H11N2O8P → ADP C10H12N5O10P2 + DUDP C9H11N2O11P2. uridylate kinase (dUMP), encoded by Pcar_1919 or Pcar_2386 or Pcar_0932.